starch degradation V in an organism or community that the file does not name
Subsystem of Fischerella-sp-NIES-3754 (paromita98/RECONSTRUCTION-OF-GENOME-SCALE-METABOLIC-MODEL), a genome-scale metabolic model of an organism or community that the file does not name. It holds 12 reactions and 4 genes.

1. D-Ribose 1,5-phosphomutase, EC 5.4.2.2, 2.7.5.1
   Ribose 1-phosphate <-> ribose-5-phosphate  (cytosol)

2. alpha-D-Hexose 1-phosphate 1,6-phosphomutase, EC 5.4.2.2, 2.7.5.1
   alpha-D-Hexose 1-phosphate <-> alpha-D-Hexose 6-phosphate  (cytosol)

3. 1,4-alpha-D-Glucan:orthophosphate alpha-D-glucosyltransferase, EC 2.4.1.1
   Phosphate + Starch -> Glucose-1-phosphate + Amylose  (cytosol)
   Genes: NZ_AP017305_1_5643827_5645986 or NZ_AP017305_1_5760929_5758839

4. alpha-D-Glucose 1-phosphate 1,6-phosphomutase, EC 5.4.2.2, 2.7.5.1
   Glucose-1-phosphate <-> D-glucose-6-phosphate  (cytosol)

5. glycogen phosphorylase, EC 2.4.1.1
   Phosphate + branching glycogen <-> Glucose-1-phosphate + glycogen(n-1)branch  (cytosol)
   Genes: NZ_AP017305_1_5643827_5645986 or NZ_AP017305_1_5760929_5758839

6. alpha-D-glucose 1,6-phosphomutase, EC 5.4.2.2, 2.7.5.1
   Glucose-1-phosphate <-> beta-D-Glucose 6-phosphate  (cytosol)

7. Amylomaltase (maltotriose), EC 2.4.1.25, 2.4.1.3
   Maltose + Amylotriose <-> D-Glucose + Maltotetraose  (cytosol)
   Genes: NZ_AP017305_1_5035191_5033674 or NZ_AP017305_1_5585558_5587036

8. Amylomaltase (maltotetraose), EC 2.4.1.25, 2.4.1.3
   Maltose + Maltotetraose <-> D-Glucose + Maltopentaose  (cytosol)
   Genes: NZ_AP017305_1_5035191_5033674 or NZ_AP017305_1_5585558_5587036

9. Amylomaltase (maltopentaose), EC 2.4.1.25, 2.4.1.3
   Maltose + Maltopentaose <-> D-Glucose + Maltohexaose  (cytosol)
   Genes: NZ_AP017305_1_5035191_5033674 or NZ_AP017305_1_5585558_5587036

10. Amylomaltase (maltohexaose), EC 2.4.1.25, 2.4.1.3
   Maltose + Maltohexaose <-> D-Glucose + Maltoheptaose  (cytosol)
   Genes: NZ_AP017305_1_5035191_5033674 or NZ_AP017305_1_5585558_5587036

11. D-Ribose 1,5-phosphomutase, EC 5.4.2.2, 2.7.5.1
   Ribose 1-phosphate <-> alpha-D-Ribose 5-phosphate  (cytosol)

12. R06185, EC 2.4.1.1
   Phosphate + Dextrin -> Glucose-1-phosphate + Amylose  (cytosol)
   Genes: NZ_AP017305_1_5643827_5645986 or NZ_AP017305_1_5760929_5758839

Genes: NZ_AP017305_1_5643827_5645986, NZ_AP017305_1_5760929_5758839, NZ_AP017305_1_5035191_5033674, NZ_AP017305_1_5585558_5587036